AGORA2 Staphylococcus aureus subsp aureus VRS6, a genome-scale metabolic model of Staphylococcus aureus subsp aureus VRS6: subsystems with one or two reactions

Polycyclic aromatic hydrocarbon degradation
- 1-Hydroxy-2-naphthoate + 2 H+ + NADH + O2 → 1,2-Naphthalenediol + CO2 + H2O + NAD+ in the cytosol. Salicylate hydroxylase (EC 1.14.13.1), encoded by MQK_RS16410.
- H+ + NADH + O2 + Salicylic acid, o-Hydroxybenzoic acid → Catechol + CO2 + H2O + NAD+ in the cytosol. salicylate,NADH:oxygen oxidoreductase (1-hydroxylating, decarboxylating) (EC 1.14.13.1), encoded by MQK_RS16410.

Benzoate degradation
- 2-Hydroxymuconate ⇌ 4-Oxalocrotonate in the cytosol. 4-oxalocrotonate tautomerase (EC 5.3.2.6), encoded by MQK_RS11520.

Vitamin B6 metabolism
- H2O + O-Phospho-4-hydroxy-L-threonine → 4-Hydroxy-L-threonine + phosphate in the cytosol. 4-Hydroxy-L-threonine synthase (EC 4.2.3.1), encoded by MQK_RS11360.
- Glyceraldehyde 3-phosphate + L-glutamine + D-ribulose 5-phosphate(2-) → L-glutamate + 3 H2O + H+ + phosphate + Pyridoxal 5-phosphate in the cytosol. Pyridoxine biosynthesis glutamine amidotransferase (EC 2.4.2.-), encoded by MQK_RS07745 or MQK_RS07740.

Aminobenzoate degradation
- 4-nitrophenyl phosphate(2-) + H2O → H+ + phosphate + 4-Hydroxynitrobenzene, p-Nitrophenol in the cytosol. 4-Nitrophenyl phosphate phosphohydrolase (EC 3.1.3.1, 3.1.3.2, 3.1.3.41), encoded by MQK_RS18030.
- Benzamide + H2O → benzoate + Ammonium in the cytosol. Acylamide aminohydrolase (EC 3.5.1.4), encoded by MQK_RS15070.

Methane metabolism
- formaldehyde + D-ribulose 5-phosphate(2-) ⇌ D-arabino-6-Phospho-hex-3-ulose in the cytosol. D-arabino-3-Hexulose 6-phosphate formaldehyde-lyase (EC 4.1.2.43), encoded by MQK_RS08010.
- D-arabino-6-Phospho-hex-3-ulose ⇌ D-Fructose 6-phosphate in the cytosol. 6-phospho-3-hexuloisomerase (EC 5.3.1.27), encoded by MQK_RS08015.

Oxidative phosphorylation
- 4 H+ [cytosol] + 0.5 O2 [cytosol] + Ubiquinol-8 [cytosol] → H2O [cytosol] + 4 H+ [extracellular space] + Ubiquinone-8 [cytosol]. Cytochrome Cbb3 oxidase (Ubiquinol) (EC 1.10.3.10), encoded by 1116219.3.881_10.peg or 1116219.3.882_9.peg or 1116219.3.883_11.peg or 1116219.3.884_12.peg.
- H2O + Diphosphate → H+ + 2 phosphate in the cytosol. Inorganic Diphosphatase (EC 3.6.1.1), encoded by MQK_RS14500.

tRNA Charging
- L-Glutamyl-tRNA(Glu) + H+ + NADPH → L-Glutamate 1-semialdehyde + NADP+ + tRNA (Glu) in the cytosol. glutamyl-tRNA reductase (EC 1.2.1.70), encoded by MQK_RS13155.
- ATP + L-glutamate + tRNA (Glu) → AMP + L-Glutamyl-tRNA(Glu) + Diphosphate in the cytosol. Glutamyl-tRNA synthetase (EC 6.1.1.17), encoded by MQK_RS07785.

Miscellaneous
- CO2 + H2O ⇌ H+ + Bicarbonate in the cytosol. Carboxylic Acid Dissociation (EC 4.2.1.1), no gene assigned.

Selenoamino acid metabolism
- H2O + selenomethionine ⇌ 2-Oxobutanoate + Methaneselenol + Ammonium in the cytosol. Cystathionine Gamma-Lyase (EC 4.4.1.1), encoded by 1116219.3.370.peg.

Biosynthesis of siderophore group nonribosomal peptides
- H2O + Isochorismate → 2,3-Dihydro-2,3-dihydroxybenzoate + Pyruvate in the cytosol. isochorismatase (EC 3.3.2.1), encoded by MQK_RS18125.

Nitrogen metabolism
- NADH + 2 Nitric oxide + 2 O2 → H+ + NAD+ + 2 Nitrate in the cytosol. nitric oxide dioxygenase (EC 1.14.12.17), encoded by 1116219.3.169_88.peg.
- NADPH + 2 Nitric oxide + 2 O2 → H+ + NADP+ + 2 Nitrate in the cytosol. nitric oxide dioxygenase (EC 1.14.12.17), encoded by 1116219.3.169_88.peg.

Lipoate metabolism
- ATP + Lipoate ⇌ lipoyl-AMP(1-) + Diphosphate in the cytosol. RE1944 (EC 2.3.1.65), encoded by MQK_RS09840 or MQK_RS06895.

Sulfur metabolism
- 5 H+ + 3 NADPH + Sulfite → 3 H2O + Hydrogen sulfide + 3 NADP+ in the cytosol. sulfite reductase (NADPH2) (EC 1.8.1.2), encoded by 1116219.3.2475_15.peg.
- H+ + NADPH + Oxidized thioredoxin ⇌ NADP+ + Reduced thioredoxin in the cytosol. Thioredoxin reductase (EC 1.8.1.9), encoded by MQK_RS12070 or MQK_RS08945 or MQK_RS16750.

Others
- H2O + Peptide-L-methionine + Oxidized thioredoxin ⇌ Peptide-L-methionine (R)-S-oxide + Reduced thioredoxin in the cytosol. Peptide-methionine thioredoxin-disulfide S-oxidoreductase, encoded by MQK_RS11810.